Primary bile acid biosynthesis in Vibrio vulnificus (strain MO6-24/O)
Subsystem of Path2Models BMID000000141023, a genome-scale metabolic model of Vibrio vulnificus (strain MO6-24/O). It holds 2 reactions and 2 genes.
The model assigns no subsystems; reactions are grouped by the KEGG pathway of their KEGG reaction, so a group may be only a fragment of its pathway. Arrows are two-way because the pipeline did not curate directions.

1. Glycocholate amidohydrolase (MNXR5927_i), EC 3.5.1.24
   glycocholate + H2O <-> glycine + cholate  (intracellular)
   Genes: VVMO6_04393 or MetaCyc_GJJH_4532_MONOMER

2. Taurocholate amidohydrolase (MNXR35763_i), EC 3.5.1.24
   H2O + Taurocholate <-> taurine + cholate  (intracellular)
   Genes: VVMO6_04393